anaerobic energy metabolism (invertebrates, cytosol) in Streptococcus sp. M143
Subsystem of Generated by homology with MetaCyc database (JunGeng/Microbiota-D3), a genome-scale metabolic model of Streptococcus sp. M143. It holds 4 reactions and 5 genes.

1. alanine racemase, EC 5.1.1.1
   L-alanine <-> D-alanine  (system)
   Genes: WP_000648102.1

2. alanine aminotransferase;alanine:2-oxoglutarate aminotransferase;alanine transaminase;glutamatemdashpyruvate aminotransferase;L-alanine:2-oxoglutarate aminotransferase, EC 2.6.1.2
   2-oxoglutarate + L-alanine <-> L-glutamate + pyruvate  (system)
   Genes: WP_000366331.1 or WP_000666480.1

3. aspartate aminotransferase;aspartate transaminase, EC 2.6.1.1
   2-oxoglutarate + L-aspartate <-> L-glutamate + oxaloacetate  (system)
   Genes: WP_000777452.1

4. pyruvate kinase, EC 2.7.1.40
   ADP + phosphoenolpyruvate + H+ -> ATP + pyruvate  (system)
   Genes: WP_001042830.1